fatty acid beta-oxidation III (unsaturated, odd number) in Isoalcanivorax pacificus
Subsystem of Alcanivorax-pacificus (paromita98/RECONSTRUCTION-OF-GENOME-SCALE-METABOLIC-MODEL), a genome-scale metabolic model of Isoalcanivorax pacificus. It holds 5 reactions and 2 genes.

reaction | equation | compartment | EC | gene rule | PMID
3-cis-Dodecenoyl-CoA delta3-cis-delta2-trans-isomerase | (3Z)-Dodecenoyl-CoA <-> H+ + (2E)-Dodecenoyl-CoA | cytosol | 5.3.3.8 | NZ_CP004387_1_2463094_2461097 or NZ_CP004387_1_2848754_2850901 | -
cis,cis-3,6-Dodecadienoyl-CoA delta3-cis-delta2-trans-isomerase | cis,cis-3,6-Dodecadienoyl-CoA <-> trans,cis-Lauro-2,6-dienoyl-CoA | cytosol | 5.3.3.8 | NZ_CP004387_1_2463094_2461097 or NZ_CP004387_1_2848754_2850901 | -
hexadecenoyl-coa cis-trans isomerization | Hexadecenoyl-CoA -> H+ + (2E)-Hexadecenoyl-CoA | cytosol | 5.3.3.8 | NZ_CP004387_1_2463094_2461097 or NZ_CP004387_1_2848754_2850901 | -
Octadecenoyl-coa cis-trans isomerization | Octadecenoyl-CoA -> (2E)-Octadecenoyl-CoA | cytosol | 5.3.3.8 | NZ_CP004387_1_2463094_2461097 or NZ_CP004387_1_2848754_2850901 | -
tetradecenoyl-coa cis-trans isomerization | Tetradecenoyl-CoA -> H+ + (2E)-Tetradecenoyl-CoA | cytosol | 5.3.3.8 | NZ_CP004387_1_2463094_2461097 or NZ_CP004387_1_2848754_2850901 | -

Genes: NZ_CP004387_1_2463094_2461097, NZ_CP004387_1_2848754_2850901